Starch and sucrose metabolism in Limosilactobacillus coleohominis
Subsystem of Lactobacillus coleohominis 101-4-CHN (Tjmoutinho/Lactobacillus), a genome-scale metabolic model of Limosilactobacillus coleohominis. It holds 9 reactions and 10 genes.
The model file names no subsystems; reactions are grouped by the subsystem or pathway that their identifiers have in BiGG, VMH, KEGG or MetaCyc, so a group may be only a fragment of its pathway.

1. maltose glucohydrolase, EC 3.2.1.20
   H2O + Maltose -> 2 D-Glucose  (cytosol)
   Genes: 575594_._3_._peg_._1489 or 575594_._3_._peg_._738

2. alpha,alpha-Trehalose:orthophosphate beta-D-glucosyltransferase, EC 2.4.1.64
   Phosphate + TRHL <-> D-Glucose + beta-D-Glucose 1-phosphate  (cytosol)
   Genes: 575594_._3_._peg_._750

3. Maltose:phosphate 1-beta-D-glucosyltransferase, EC 2.4.1.8
   Phosphate + Maltose <-> D-Glucose + beta-D-Glucose 1-phosphate  (cytosol)
   Genes: 575594_._3_._peg_._750

4. alpha,alpha-Trehalose-6-phosphate phosphoglucohydrolase, EC 3.2.1.122, 3.2.1.93
   H2O + Trehalose 6-phosphate <-> D-Glucose + D-glucose-6-phosphate  (cytosol)
   Genes: 575594_._3_._peg_._246

5. alpha,alpha-Trehalose glucohydrolase, EC 3.2.1.28
   H2O + TRHL <-> 2 D-Glucose  (cytosol)
   Genes: 575594_._3_._peg_._1484

6. beta-D-Glucose 1-phosphate 1,6-phosphomutase, EC 5.4.2.6
   beta-D-Glucose 1-phosphate <-> beta-D-Glucose 6-phosphate  (cytosol)
   Genes: 575594_._3_._peg_._751 or 575594_._3_._peg_._751

7. cellobiose glucohydrolase, EC 3.2.1.21
   H2O + CELB -> 2 beta-D-Glucose  (cytosol)
   Genes: 575594_._3_._peg_._1245 or 575594_._3_._peg_._1246 or 575594_._3_._peg_._1247

8. cellobiose glucohydrolase, EC 3.2.1.21, 3.2.1.74
   H2O + CELB -> 2 D-Glucose  (cytosol)
   Genes: 575594_._3_._peg_._1245 or 575594_._3_._peg_._1246 or 575594_._3_._peg_._1247

9. sucrose:phosphate alpha-D-glucosyltransferase, EC 2.4.1.7
   Phosphate + Sucrose <-> D-Fructose + Glucose-1-phosphate  (cytosol)
   Genes: 575594_._3_._peg_._1539